One subsystem of SRR9205724.asm1 (Gibbons-Lab/2021_microbiome_course_data), a genome-scale metabolic model of an organism or community that the file does not name: 11 reactions and 4 genes.
The model file names no subsystems; reactions are grouped by the subsystem or pathway that their identifiers have in BiGG, VMH, KEGG or MetaCyc, so a group may be only a fragment of its pathway.

reaction | equation | compartment | EC | gene rule | PMID
TNT nitroreductase 4 Hydroxylamino 2 6 dinitrotoluene | H+ + 2 NADPH + 2 4 6 Trinitrotoluene -> 4 Hydroxylamino 2 6 dinitrotoluene + H2O + 2 NADP+ | cytosol | - | k141_130_232 | -
2 4 6 dinitrotoluene meisenheimer dihydrideTNT derived hydroxylamines condensation | 4 Hydroxylamino 2 6 dinitrotoluene + 2 4 6 trinitrotoluene Meisenheimer dihydride complex -> N N bis 3 5 dinitrotolyl amine + H2O + Nitrite | cytosol | - | none (spontaneous) | -
N N bis 3 5 dinitrotolyl  amine extrusion pump | N N bis 3 5 dinitrotolyl amine [cytosol] + H+ [periplasm] -> N N bis 3 5 dinitrotolyl amine [extracellular space] + H+ [cytosol] | several | - | k141_47_130 and k141_47_131 and k141_47_132 | -
TNT nitroreductase 4 Hydroxylamino 2 6 dinitrotoluene | H+ + 2 NADH + 2 4 6 Trinitrotoluene -> 4 Hydroxylamino 2 6 dinitrotoluene + H2O + 2 NAD+ | cytosol | - | k141_130_232 | -
TNT nitroreductase 2 Hydroxylamino 4 6 dinitrotoluene | H+ + 2 NADPH + 2 4 6 Trinitrotoluene -> 2 Hydroxylamino 4 6 dinitrotoluene + H2O + 2 NADP+ | cytosol | - | k141_130_232 | -
2 4 6 dinitrotoluene meisenheimer dihydrideTNT derived hydroxylamines condensation | 2 Hydroxylamino 4 6 dinitrotoluene + 2 4 6 trinitrotoluene Meisenheimer dihydride complex -> N 2 methyl 3 5 dinitrophenyl 4 methyl 3 5 dinitroaniline + H2O + Nitrite | cytosol | - | none (spontaneous) | -
N  2 methyl 3 5 dinitrophenyl  4 methyl 3 5 dinitroaniline extrusion pump | N 2 methyl 3 5 dinitrophenyl 4 methyl 3 5 dinitroaniline [cytosol] + H+ [periplasm] -> N 2 methyl 3 5 dinitrophenyl 4 methyl 3 5 dinitroaniline [extracellular space] + H+ [cytosol] | several | - | k141_47_130 and k141_47_131 and k141_47_132 | -
TNT nitroreductase 2 Hydroxylamino 4 6 dinitrotoluene | H+ + 2 NADH + 2 4 6 Trinitrotoluene -> 2 Hydroxylamino 4 6 dinitrotoluene + H2O + 2 NAD+ | cytosol | - | k141_130_232 | -
TNT nitroreductase Meisenheimer monohydride complex forming | H+ + NADPH + 2 2 4 6 Trinitrotoluene -> NADP+ + 2 2 4 6 Trinitrotoluene Meisenheimer monohydride complex | cytosol | - | - | -
TNT nitroreductase Meisenheimer dihydride complex forming | H+ + NADPH + 2 2 4 6 Trinitrotoluene Meisenheimer monohydride complex -> NADP+ + 2 2 4 6 trinitrotoluene Meisenheimer dihydride complex | cytosol | - | - | -
2 4 6 trinitrotoluene extrusion pump | H+ [periplasm] + 2 4 6 Trinitrotoluene [cytosol] -> H+ [cytosol] + 2 4 6 Trinitrotoluene [extracellular space] | several | - | k141_47_130 and k141_47_131 and k141_47_132 | -

Subsystem: Xenobiotic tolerance